delphinidin diglucoside biosynthesis (acyl-glucose dependent) in an organism or community that the file does not name
Subsystem of Generated from BioCyc Pathway/Genome Database (bernardnguyen/RetSynth), a genome-scale metabolic model of an organism or community that the file does not name. It holds 3 reactions and 3 genes.

- delphinidin-3-O-beta-D-glucoside + 1-O-vanilloyl-beta-D-glucose -> delphinidin 3,7-di O-beta-D-glucoside + vanillate in the CCO-CYTOSOL. 1-O-vanilloyl-beta-D-glucose:delphinidin-3-O-beta-D-glucoside 7-O-beta-D-glucosyltransferase (EC 2.4.1.300), encoded by G-15507.
- delphinidin-3-O-beta-D-glucoside + 1-O-feruloyl-beta-D-glucose -> delphinidin 3,7-di O-beta-D-glucoside + ferulate in the CCO-CYTOSOL. delphinidin 3-O-glucoside 7-O-glucosyltransferase (EC 2.4.1.300), encoded by G-15988.
- delphinidin-3-O-beta-D-glucoside + 1-O-vanilloyl-beta-D-glucose -> delphinidin 3,5-di-O-beta-D-glucoside + vanillate in the CCO-CYTOSOL. delphinidin 3-O-glucoside 5-O-glucosyltransferase (vanilloyl-glucose) (EC 2.4.1.299), encoded by (G-15987) or ().

Genes: G-15507, G-15988, G-15987